Organism: Saccharomyces cerevisiae
Category: Metabolic

## Summary
The biosynthesis of cardiolipin (CL) begins in the endoplasmic reticulum. Glycerone phosphate interacts with an NADPH resulting in the release of NADP and glycerol 3-phosphate. Glycerol 3-phosphate reacts with glycerol-3-phosphate O-acyltransferase resulting in the release of 1-acyl-sn-glycerol 3-phosphate (lysophosphatidic acid or LysoPA). The resulting compound reacts with an acyl-CoA via lysophosphatidate acyltransferase, resulting in the release of a phosphatidic acid (PA or 1,2-diacyl-sn-glycerol 3-phosphate). Phosphatidic acid is transported to the mitochondrial outer membrane. Once in, it gets transported into the mitochondrial inner membrane. The phosphatidic acid reacts with cytidine triphosphate through a phosphatidate cytidyltransferase resulting in the release of a CDP-diacylglycerol (CDP-DG). The resulting compound reacts with a glycerol 3-phosphate through a CDP-diacylglycerol-glycerol-3-phosphate 3-phosphatidyltransferase resulting in the release of cytidine monophosphate and phosphatidylglycerophosphate (PGP). PGP reacts with phosphatidylglycerophosphatase GEP4 resulting in the release of phosphatidylglycerol (PG). PG reacts with a CDP-DG through a cardiolipin synthase resulting in the release of CL and cytidine monophosphate. Cardiolipin remodelling begins with the removal of an acyl chain to form 1-monolysocardiolipin (1-MLCL) via the lipase Cld1p. This is followed by the enzyme Taz1p transferring an acyl chain from a phospholipid (e.g. phosphatidylcholine) to reform cardiolipin.

## Proteins
Glycerol-3-phosphate O-acyltransferase 2 (GPT2, P36148); Glycerol-3-phosphate O-acyltransferase 1 (SCT1, P32784); acyl-CoA:lyso-phospholipid acyltransferase (ALE1, Q08548); Probable 1-acyl-sn-glycerol-3-phosphate acyltransferase (SLC1, P33333); Lipase 4 (TGL4, P36165); Lysophosphatidic acid:oleoyl-CoA acyltransferase 1 (LOA1, Q06508); Lipase 5 (TGL5, Q12043); CDP-diacylglycerol--glycerol-3-phosphate 3-phosphatidyltransferase (PGS1, P25578); Phosphatidate cytidylyltransferase, mitochondrial (TAM41, P53230); Phosphatidylglycerophosphatase GEP4, mitochondrial (GEP4, P38812); Protein UPS1, mitochondrial (UPS1, Q05776); Mitochondrial distribution and morphology protein 34 (MDM34, P53083); Phosphatidate cytidylyltransferase (CDS1, P38221); Mitochondrial distribution and morphology protein 35 (MDM35, O60200); Maintenance of mitochondrial morphology protein 1 (MMM1, P41800); Mitochondrial distribution and morphology protein 10 (MDM10, P18409); Mitochondrial distribution and morphology protein 12 (MDM12, Q92328); Cardiolipin synthase (CMP-forming) (CRD1, Q07560); lipase Cldp1 (CENPK1137D_3078, N1P9W4); transacylase Taz1p (CENPK1137D_1833, N1NWI7)

## Metabolites
(2E)-Hexadecenoyl-CoA; 1-MLCL(0:0/12:0/15:0/18:1(9Z)); 1-palmitoylglycerol 3-phosphate; 2-MLCL(12:0/15:0/18:1(9Z)/0:0); CDP-DG(12:0/15:0); CDP-DG(18:1(9Z)/27:0); CL(12:0/15:0/18:1(9Z)/27:0); Coenzyme A; Cytidine monophosphate; Cytidine triphosphate; Glycerol 3-phosphate; Glycerone phosphate; Hydrogen Ion; NADP; NADPH; PA(12:0/15:0); PG(16:0/16:0); PGP(16:0/16:0); Palmityl-CoA; Phosphate; Pyrophosphate; Water

## Reactions
1. Hydrogen Ion + Glycerone phosphate + NADPH => NADP + Glycerol 3-phosphate
2. (2E)-Hexadecenoyl-CoA + Glycerol 3-phosphate => Coenzyme A + 1-palmitoylglycerol 3-phosphate; enzyme: Glycerol-3-phosphate O-acyltransferase (GPT2, SCT1)
3. Palmityl-CoA + 1-palmitoylglycerol 3-phosphate => Coenzyme A + PA(12:0/15:0); enzyme: oleoyl-CoA: lysophosphatidate acyltransferase (LOA1, ALE1, TGL4, SLC1, TGL5)
4. Transport: PA(12:0/15:0) [Mitochondrial Outer Membrane] => PA(12:0/15:0) [Inner Membrane]; transporter: Ups1/Mdm35p heterodimer (UPS1, MDM35)
5. Transport: PA(12:0/15:0) [Endoplasmic Reticulum] => PA(12:0/15:0) [Mitochondrial Outer Membrane]; transporter: ERMES COMPLEX (MMM1, MDM12, MDM10, MDM34)
6. Cytidine triphosphate + Hydrogen Ion + PA(12:0/15:0) => CDP-DG(12:0/15:0) + Pyrophosphate; enzyme: Phosphatidate cytidylyltransferase (CDS1, TAM41); EC 2.7.7.41
7. CDP-DG(12:0/15:0) + Glycerol 3-phosphate => Cytidine monophosphate + PGP(16:0/16:0) + Hydrogen Ion; enzyme: CDP-diacylglycerol--glycerol-3-phosphate 3-phosphatidyltransferase (PGS1); EC 2.7.8.5
8. Water + PGP(16:0/16:0) => PG(16:0/16:0) + Phosphate; enzyme: Phosphatidylglycerophosphatase GEP4, mitochondrial (GEP4); EC 3.1.3.27
9. PG(16:0/16:0) + CDP-DG(18:1(9Z)/27:0) => Cytidine monophosphate + CL(12:0/15:0/18:1(9Z)/27:0) + Hydrogen Ion; enzyme: Cardiolipin synthase (CMP-forming) (CRD1); EC 2.7.8.41
10. CL(12:0/15:0/18:1(9Z)/27:0) => CL(12:0/15:0/18:1(9Z)/27:0) (the change is not specified)
11. CL(12:0/15:0/18:1(9Z)/27:0) => 1-MLCL(0:0/12:0/15:0/18:1(9Z)); enzyme: lipase Cldp1 (CENPK1137D_3078)
12. 1-MLCL(0:0/12:0/15:0/18:1(9Z)) => 2-MLCL(12:0/15:0/18:1(9Z)/0:0)
13. 2-MLCL(12:0/15:0/18:1(9Z)/0:0) => 2-MLCL(12:0/15:0/18:1(9Z)/0:0) (the change is not specified)
14. 2-MLCL(12:0/15:0/18:1(9Z)/0:0) => CL(12:0/15:0/18:1(9Z)/27:0); enzyme: transacylase Taz1p (CENPK1137D_1833)

Pathway: Cardiolipin Biosynthesis CL(12:0/15:0/18:1(9Z)/27:0) (SMP0006110, PW006908)